Pentose and glucuronate interconversions in Saccharomyces cerevisiae S288C
Subsystem of wMC1 (hongzhonglu/digital_cell_course), a genome-scale metabolic model of Saccharomyces cerevisiae S288C. It holds 17 reactions and 13 genes.
The model file names no subsystems; reactions are grouped by the subsystem or pathway that their identifiers have in BiGG, VMH, KEGG or MetaCyc, so a group may be only a fragment of its pathway.

reaction | equation | compartment | EC | gene rule | PMID
arm_r_0164: alcohol dehydrogenase (glycerol, NADP) (arm) | D-glyceraldehyde + H+ + NADPH → pmet_r_0164 | cytoplasm | - | YPR1 or GRE3 | -
arm_r_0168: aldehyde dehydrogenase (2-methylbutanol, NADP) (arm) | 2-methylbutanal + H+ + NADPH → pmet_r_0168 | cytoplasm | - | ADH7 or YPR1 or ADH6 | -
arm_r_0171: aldehyde dehydrogenase (2-phenylethanol, NADP) (arm) | H+ + NADPH + phenylacetaldehyde → pmet_r_0171 | cytoplasm | - | ADH7 or ADH6 | -
arm_r_0181: aldehyde dehydrogenase (isoamyl alcohol, NADP) (arm) | 3-methylbutanal + H+ + NADPH → pmet_r_0181 | cytoplasm | - | ADH7 or ADH6 | -
arm_r_0184: aldehyde dehydrogenase (isobutyl alcohol, NADP) (arm) | H+ + isobutyraldehyde + NADPH → pmet_r_0184 | cytoplasm | - | ADH7 or ADH6 | -
r_0205No1: arabinose reductase (No1) | H+ + L-arabinose + NADPH + 1.04428e-06 prot_P38715 → L-arabinitol + NADP(+) | cytoplasm | - | GRE3 | -
arm_r_0323: D-sorbitol dehydrogenase (D-fructose producing) (arm) | D-glucitol + NAD → pmet_r_0323 | cytoplasm | - | SOR2 or SOR1 | -
r_0365No1: endopolygalacturonase (No1) | H2O [extracellular] + pectin [extracellular] + 4.56871e-05 prot_P47180 [cytoplasm] → D-galacturonate [extracellular] | several | - | PGU1 | -
arm_r_0688: L-lactaldehyde:NADP+ 1-oxidoreductase (arm) | H+ + methylglyoxal + NADPH → pmet_r_0688 | cytoplasm | - | GRE3 or GRE2 | -
r_0691No1: L-sorbitol dehydrogenase (L-sorbose-producing) (No1) | L-glucitol + NAD + 1.72533e-06 prot_P35497 → H+ + L-sorbose + NADH | cytoplasm | - | SOR1 | -
arm_r_1084: UTP-glucose-1-phosphate uridylyltransferase (arm) | D-glucose 1-phosphate + H+ + UTP → pmet_r_1084 | cytoplasm | - | YHL012W or UGP1 | -
r_1093No1: xylose reductase (No1) | D-xylose + H+ + NADPH + 0.000981547 prot_P38715 → NADP(+) + xylitol | cytoplasm | - | GRE3 | -
r_1092No1: xylitol dehydrogenase (D-xyulose-forming) (No1) | NAD + xylitol + 1.63399e-06 prot_Q07993 → D-xylulose + H+ + NADH | cytoplasm | - | XYL2 | -
r_1094No1: xylulokinase (No1) | ATP + D-xylulose + 0.000434028 prot_P42826 → ADP + D-xylulose 5-phosphate + H+ | cytoplasm | - | XKS1 | -
r_0984_REVNo1: ribulose 5-phosphate 3-epimerase (reversible) (No1) | D-xylulose 5-phosphate + 2.44738e-06 prot_P46969 → D-ribulose 5-phosphate | cytoplasm | - | RPE1 | -
r_0984No1: ribulose 5-phosphate 3-epimerase (No1) | D-ribulose 5-phosphate + 2.44738e-06 prot_P46969 → D-xylulose 5-phosphate | cytoplasm | - | RPE1 | -
arm_r_1084_REV: UTP-glucose-1-phosphate uridylyltransferase (reversible) (arm) | diphosphate + UDP-D-glucose → pmet_r_1084_REV | cytoplasm | - | YHL012W or UGP1 | -

Genes: YPR1, GRE3, ADH7, ADH6, SOR2, SOR1, PGU1, GRE2, RPE1, YHL012W, UGP1, XYL2, XKS1